Cholesterol metabolism in Bacillus cereus VD136
Subsystem of AGORA2 Bacillus cereus VD136, a genome-scale metabolic model of Bacillus cereus VD136, version 2.01. It holds 4 reactions and 4 genes.

reaction | equation | compartment | EC | gene rule | PMID
DMATT: Dimethylallyltranstransferase | Dimethylallyl diphosphate + Isopentenyl diphosphate => Geranyl diphosphate + Diphosphate | cytosol | 2.5.1.1 | unknown gene and IIW_RS21205 and unknown genes | -
GRTT: Geranyltranstransferase | Geranyl diphosphate + Isopentenyl diphosphate => Farnesyl diphosphate + Diphosphate | cytosol | 2.5.1.10 | IIW_RS21205 and unknown genes | -
FRTT: Farnesyltranstransferase | Farnesyl diphosphate + Isopentenyl diphosphate => 2-trans,6-trans,10-trans-geranylgeranyl diphosphate(3-) + Diphosphate | cytosol | 2.5.1.29 | IIW_RS09760 or IIW_RS09750 | -
FT: Farnesyltranstransferase (Trans, Trans, Cis-Geranylgeranyl Diphosphate-Generating) | Farnesyl diphosphate + Isopentenyl diphosphate => Diphosphate + trans,trans,cis-Geranylgeranyl diphosphate | cytosol | 2.5.1.- | IIW_RS19410 | -

Genes: IIW_RS21205, IIW_RS09760, IIW_RS09750, IIW_RS19410